One subsystem of KBase model GCF_000803645.1, a genome-scale metabolic model of Sphingopyxis fribergensis: 3 reactions and 2 genes.
The model file names no subsystems; reactions are grouped by the subsystem or pathway that their identifiers have in BiGG, VMH, KEGG or MetaCyc, so a group may be only a fragment of its pathway.

1. carbonate hydro-lyase (carbon-dioxide-forming), EC 4.2.1.1
   H+ + H2CO3 <=> H2O + CO2  (cytosol)
   Genes: SKP52_RS08500

2. nitric oxide, NAD(P)H2:oxygen oxidoreductase, EC 1.14.12.17
   NADH + 2 O2 + 2 NO <=> NAD + H+ + 2 Nitrate  (cytosol)
   Genes: SKP52_RS07770

3. nitric oxide, NADPH2:oxygen oxidoreductase, EC 1.14.12.17
   NADPH + 2 O2 + 2 NO <=> NADP + H+ + 2 Nitrate  (cytosol)
   Genes: SKP52_RS07770

Genes: SKP52_RS08500, SKP52_RS07770

Subsystem: Nitrogen metabolism